filtered-Reactions.tbl (DriesClose/Validation-PaRMMoSaHN): formate assimilation into 5,10-methylenetetrahydrofolate
Organism: an organism or community that the file does not name
3 reactions and 2 genes.

reaction | equation | compartment | EC | gene rule | PMID
Formate:tetrahydrofolate ligase (ADP-forming) | ATP + Formate + Tetrahydrofolate => ADP + Phosphate + 10-Formyltetrahydrofolate | cytosol | 6.3.4.3 | NOEMGP_10520 | -
5,10-Methenyltetrahydrofolate 5-hydrolase(decyclizing) | H2O + 5-10-Methenyltetrahydrofolate <=> H+ + 10-Formyltetrahydrofolate | cytosol | 3.5.4.9 | NOEMGP_10090 | -
5,10-methylenetetrahydrofolate:NADP+ oxidoreductase | NADP + 5-10-Methylenetetrahydrofolate <=> NADPH + 5-10-Methenyltetrahydrofolate | cytosol | 1.5.1.5 | NOEMGP_10090 | -

Genes: NOEMGP_10520, NOEMGP_10090